Organism: Mus musculus
Category: Metabolic
Propagated by homology from PW021957

Reactions among these elements:
1. Dihydroxyacetone phosphate + NADH => Glycerol 3-phosphate + NAD; enzyme: Glycerol-3-phosphate dehydrogenase [NAD(+)], cytoplasmic (Gpd1)
2. Myristoleoyl-CoA + Glycerol 3-phosphate => Coenzyme A + LysoPA(14:1(9Z)/0:0); enzyme: Glycerol-3-phosphate acyltransferase (Gpam)
3. LysoPA(14:1(9Z)/0:0) + Stearidonoyl-CoA => Coenzyme A + PA(14:1(9Z)/18:4(6Z,9Z,12Z,15Z)); enzyme: 1-Acyl-sn-glycerol-3-phosphate acyltransferase (Agpat2)
4. PA(14:1(9Z)/18:4(6Z,9Z,12Z,15Z)) + Water => DG(14:1(9Z)/18:4(6Z,9Z,12Z,15Z)/0:0) + Phosphate; enzyme: Phosphatidate phosphatase (Lpin1)
5. DG(14:1(9Z)/18:4(6Z,9Z,12Z,15Z)/0:0) + cis-Vaccenoyl-CoA => TG(14:1(9Z)/18:4(6Z,9Z,12Z,15Z)/18:1(11Z)) + Coenzyme A; enzyme: Diacylglycerol O-acyltransferase

Proteins:
Glycerol-3-phosphate dehydrogenase [NAD(+)], cytoplasmic (Gpd1, P13707); Glycerol-3-phosphate dehydrogenase [NAD(+)], cytoplasmic (Gpd1, Q5DTS5); Glycerol-3-phosphate acyltransferase; 1-acyl-sn-glycerol-3-phosphate acyltransferase

Genes in the diagram:
Gpam, Agpat1, Lpin1, Dgat1

Metabolites:
cis-Vaccenoyl-CoA; Coenzyme A; DG(14:1(9Z)/18:4(6Z,9Z,12Z,15Z)/0:0); Dihydroxyacetone phosphate; Glycerol 3-phosphate; Hydrogen Ion; LysoPA(14:1(9Z)/0:0); Myristoleoyl-CoA; NAD; NADH; PA(14:1(9Z)/18:4(6Z,9Z,12Z,15Z)); Phosphate; Stearidonoyl-CoA; TG(14:1(9Z)/18:4(6Z,9Z,12Z,15Z)/18:1(11Z)); Water

Description:
A triglyceride (TG, triacylglycerol, TAG, or triacylglyceride) is an ester derived from glycerol and three fatty acids. Triglycerides are the main constituents of body fat in humans and other animals, as well as vegetable fat. They are also present in the blood to enable the bidirectional transference of adipose fat and blood glucose from the liver, and are a major component of human skin oils. (Wikipedia) De novo biosynthesis of triglycerides is also known as the phosphatidic acid pathway, and it is mainly associated with the liver and adipose tissue. All membrane-localized enzymes are coloured dark green in the image. First, dihydroxyacetone phosphate (or glycerone phosphate) from glycolysis is used by the cytosolic enzyme glycerol-3-phosphate dehydrogenase [NAD(+)] to synthesize sn-glycerol 3-phosphate. Second, the mitochondrial outer membrane enzyme glycerol-3-phosphate acyltransferase esterifies an acyl-group to the sn-1 position of sn-glycerol 3-phosphate to form 1-acyl-sn-glycerol 3-phosphate (lysophosphatidic acid or LPA). The next three steps are localized to the endoplasmic reticulum membrane. The enzyme 1-acyl-sn-glycerol-3-phosphate acyltransferase converts LPA into phosphatidic acid (1,2-diacyl-sn-glycerol 3-phosphate) by esterifying an acyl-group to the sn-2 position of the glycerol backbone. Next, magnesium-dependent phosphatidate phosphatase catalyzes the conversion of phosphatidic acid into diacylglycerol. Last, the enzyme diacylglycerol O-acyltransferase synthesizes triacylglycerol from diacylglycerol and a fatty acyl-CoA.

Pathway: De Novo Triacylglycerol Biosynthesis TG(14:1(9Z)/18:4(6Z,9Z,12Z,15Z)/18:1(11Z)) (PW136853)